Proteasome - Plantactinospora sp. KBS50
KEGG pathway plk03050
Organism: Plantactinospora sp. KBS50 (Prokaryotes > Bacteria > Actinomycetota > Plantactinospora)
Genes are placed on KEGG's reference pathway by orthology. The organism may not use every step.
Class: Genetic Information Processing > Folding, sorting and degradation

[Genes]
arc (CIK06_13990): proteasome ATPase [K13527]
prcA (CIK06_14010): proteasome subunit alpha [K03432; EC 3.4.25.1]
prcB (CIK06_14005): proteasome subunit beta [K03433; EC 3.4.25.1]
